One subsystem of AGORA2 Escherichia coli KTE192, a genome-scale metabolic model of Escherichia coli KTE192, version 2.01: 8 reactions and 19 genes.

1. Aminobutyraldehyde Dehydrogenase, EC 1.2.1.-, 1.2.1.19, 1.2.1.3
   4-Aminobutanal + H2O + NAD+ -> 4-Aminobutanoate + 2 H+ + NADH  (cytosol)
   Genes: (WP_000153502.1 or WP_000115979.1 or WP_001065568.1 or WP_001075694.1 or WP_001608601.1) or A13U_RS12855 or (WP_001289178.1 or A13U_RS02930 or WP_000799956.1) or A13U_RS12965

2. 4-Aminobutyraldehyde:nad[c]+ oxidoreductase, EC 1.2.1.3
   4-Aminobutanal + H2O + NADP+ <-> 4-Aminobutanoate + 2 H+ + NADPH  (cytosol)
   Genes: WP_001075694.1 or WP_001608601.1 or WP_001065568.1 or WP_000115979.1 or WP_000153502.1

3. Aspartate 1-Decarboxylase, EC 4.1.1.11, 4.1.1.15
   L-aspartate + H+ -> beta-alanine + CO2  (cytosol)
   Genes: 1181738.3.657.peg

4. beta-Alanyl-N(pai)-methyl-L-histidine hydrolase
   Anserine + H2O <-> 3-Methylhistidine + beta-alanine  (cytosol)
   Genes: WP_000444551.1

5. N-(D-1-carboxyethyl)-beta-alanine:NAD+ oxidoreductase(beta-alanine-forming)
   beta-Alanopine + H2O + NAD+ <-> beta-alanine + H+ + NADH + Pyruvate  (cytosol)
   Genes: A13U_RS19160 or WP_000624375.1

6. N-Acetyl-beta-alanine amidohydrolase
   H2O + N-Acetyl-beta-alanine <-> Acetate + beta-alanine  (cytosol)
   Genes: WP_001608095.1 or WP_001334327.1 or A13U_RS16235

7. beta-Alanyl-CoA cmmonia-lyase
   beta-Alanyl-CoA <-> H+ + Ammonium + acryloyl-CoA(4-)  (cytosol)
   Genes: WP_001230079.1 or A13U_RS00060

8. Beta-Aminopropion Aldehyde:NAD+ Oxidoreductase
   beta-Aminopropion aldehyde + H2O + NAD+ -> beta-alanine + 2 H+ + NADH  (cytosol)
   Genes: (WP_001075694.1 or WP_001608601.1 or WP_000153502.1 or WP_000115979.1 or WP_001065568.1) or A13U_RS12965

Subsystem: Beta-alanine metabolism